Reactions with no subsystem in Homo sapiens (part 4 of 5)
Subsystem of ecModel_batch (SysBioChalmers/EnzymeConstrained_humanModels), a genome-scale metabolic model of Homo sapiens. It holds 1845 reactions and 1845 genes.

1116. draw_prot_Q5W0Z9
   42.277 prot_pool -> prot_Q5W0Z9  (extracellular)
   Genes: ZDHHC20

1117. draw_prot_Q5XG87
   82.36 prot_pool -> prot_Q5XG87  (extracellular)
   Genes: TENT4A

1118. draw_prot_Q5XPI4
   148.514 prot_pool -> prot_Q5XPI4  (extracellular)
   Genes: RNF123

1119. draw_prot_Q63HM1
   33.9913 prot_pool -> prot_Q63HM1  (extracellular)
   Genes: AFMID

1120. draw_prot_Q643R3
   57.2188 prot_pool -> prot_Q643R3  (extracellular)
   Genes: LPCAT4

1121. draw_prot_Q67FW5
   40.7128 prot_pool -> prot_Q67FW5  (extracellular)
   Genes: QTGAL

1122. draw_prot_Q68CP4
   73.2928 prot_pool -> prot_Q68CP4  (extracellular)
   Genes: HGSNAT

1123. draw_prot_Q68CQ7
   41.9349 prot_pool -> prot_Q68CQ7  (extracellular)
   Genes: GLT8D1

1124. draw_prot_Q6GMV1
   21.1323 prot_pool -> prot_Q6GMV1  (extracellular)
   Genes: ENSG00000189366

1125. draw_prot_Q6IA69
   79.2842 prot_pool -> prot_Q6IA69  (extracellular)
   Genes: NADSYN1

1126. draw_prot_Q6IPT4
   35.8916 prot_pool -> prot_Q6IPT4  (extracellular)
   Genes: CYB5R5

1127. draw_prot_Q6JQN1
   118.833 prot_pool -> prot_Q6JQN1  (extracellular)
   Genes: ACAD10

1128. draw_prot_Q6L9W6
   114.974 prot_pool -> prot_Q6L9W6  (extracellular)
   Genes: B4GALNT3

1129. draw_prot_Q6NVY1
   43.4818 prot_pool -> prot_Q6NVY1  (extracellular)
   Genes: HIBCH

1130. draw_prot_Q6P0Q8
   196.435 prot_pool -> prot_Q6P0Q8  (extracellular)
   Genes: MAST2

1131. draw_prot_Q6P1A2
   56.0343 prot_pool -> prot_Q6P1A2  (extracellular)
   Genes: LPCAT3

1132. draw_prot_Q6P1M0
   72.0636 prot_pool -> prot_Q6P1M0  (extracellular)
   Genes: SLC27A4

1133. draw_prot_Q6P4F1
   56.0938 prot_pool -> prot_Q6P4F1  (extracellular)
   Genes: POFUT3

1134. draw_prot_Q6P9A2
   69.56 prot_pool -> prot_Q6P9A2  (extracellular)
   Genes: GALNT18

1135. draw_prot_Q6P9G0
   26.6888 prot_pool -> prot_Q6P9G0  (extracellular)
   Genes: CYB5D1

1136. draw_prot_Q6PCB7
   71.1076 prot_pool -> prot_Q6PCB7  (extracellular)
   Genes: SLC27A1

1137. draw_prot_Q6PCE3
   70.4408 prot_pool -> prot_Q6PCE3  (extracellular)
   Genes: PGM2L1

1138. draw_prot_Q6PFW1
   159.52 prot_pool -> prot_Q6PFW1  (extracellular)
   Genes: PPIP5K1

1139. draw_prot_Q6PHR2
   53.4442 prot_pool -> prot_Q6PHR2  (extracellular)
   Genes: ULK3

1140. draw_prot_Q6PIF2
   24.6893 prot_pool -> prot_Q6PIF2  (extracellular)
   Genes: SYCE2

1141. draw_prot_Q6PII5
   31.5571 prot_pool -> prot_Q6PII5  (extracellular)
   Genes: HAGHL

1142. draw_prot_Q6PIY7
   56.0272 prot_pool -> prot_Q6PIY7  (extracellular)
   Genes: TENT2

1143. draw_prot_Q6PKH6
   24.5854 prot_pool -> prot_Q6PKH6  (extracellular)
   Genes: DHRS4L2

1144. draw_prot_Q6PRD7
   25.9594 prot_pool -> prot_Q6PRD7  (extracellular)
   Genes: CEMP1

1145. draw_prot_Q6QHC5
   37.197 prot_pool -> prot_Q6QHC5  (extracellular)
   Genes: DEGS2

1146. draw_prot_Q6SA08
   37.454 prot_pool -> prot_Q6SA08  (extracellular)
   Genes: TSSK4

1147. draw_prot_Q6UB35
   105.789 prot_pool -> prot_Q6UB35  (extracellular)
   Genes: MTHFD1L

1148. draw_prot_Q6UWP7
   48.9197 prot_pool -> prot_Q6UWP7  (extracellular)
   Genes: LCLAT1

1149. draw_prot_Q6UWU2
   74.1574 prot_pool -> prot_Q6UWU2  (extracellular)
   Genes: GLB1L

1150. draw_prot_Q6UWW8
   62.2816 prot_pool -> prot_Q6UWW8  (extracellular)
   Genes: CES3

1151. draw_prot_Q6UX72
   43.7511 prot_pool -> prot_Q6UX72  (extracellular)
   Genes: B3GNT9

1152. draw_prot_Q6UX98
   30.1756 prot_pool -> prot_Q6UX98  (extracellular)
   Genes: ZDHHC24

1153. draw_prot_Q6VVX0
   57.3587 prot_pool -> prot_Q6VVX0  (extracellular)
   Genes: CYP2R1

1154. draw_prot_Q6XPS3
   61.1112 prot_pool -> prot_Q6XPS3  (extracellular)
   Genes: TPTE2

1155. draw_prot_Q6XQN6
   57.578 prot_pool -> prot_Q6XQN6  (extracellular)
   Genes: NAPRT

1156. draw_prot_Q6XUX3
   105.205 prot_pool -> prot_Q6XUX3  (extracellular)
   Genes: DSTYK

1157. draw_prot_Q6Y1H2
   28.3681 prot_pool -> prot_Q6Y1H2  (extracellular)
   Genes: HACD2

1158. draw_prot_Q6Y288
   56.5633 prot_pool -> prot_Q6Y288  (extracellular)
   Genes: B3GLCT

1159. draw_prot_Q6YFQ2
   10.5288 prot_pool -> prot_Q6YFQ2  (extracellular)
   Genes: COX6B2

1160. draw_prot_Q6YP21
   51.3998 prot_pool -> prot_Q6YP21  (extracellular)
   Genes: KYAT3

1161. draw_prot_Q6ZMB0
   42.7479 prot_pool -> prot_Q6ZMB0  (extracellular)
   Genes: B3GNT6

1162. draw_prot_Q6ZMG9
   44.8894 prot_pool -> prot_Q6ZMG9  (extracellular)
   Genes: CERS6

1163. draw_prot_Q6ZNC8
   56.5567 prot_pool -> prot_Q6ZNC8  (extracellular)
   Genes: MBOAT1

1164. draw_prot_Q6ZNR0
   18.1617 prot_pool -> prot_Q6ZNR0  (extracellular)
   Genes: TMEM91

1165. draw_prot_Q6ZS86
   59.1555 prot_pool -> prot_Q6ZS86  (extracellular)
   Genes: GK5

1166. draw_prot_Q6ZVD8
   146.75 prot_pool -> prot_Q6ZVD8  (extracellular)
   Genes: PHLPP2

1167. draw_prot_Q6ZWL3
   60.7236 prot_pool -> prot_Q6ZWL3  (extracellular)
   Genes: CYP4V2

1168. draw_prot_Q6ZWT7
   59.5261 prot_pool -> prot_Q6ZWT7  (extracellular)
   Genes: MBOAT2

1169. draw_prot_Q709F0
   87.2826 prot_pool -> prot_Q709F0  (extracellular)
   Genes: ACAD11

1170. draw_prot_Q75T13
   105.382 prot_pool -> prot_Q75T13  (extracellular)
   Genes: PGAP1

1171. draw_prot_Q76I76
   158.215 prot_pool -> prot_Q76I76  (extracellular)
   Genes: SSH2

1172. draw_prot_Q7KZI7
   87.9101 prot_pool -> prot_Q7KZI7  (extracellular)
   Genes: MARK2

1173. draw_prot_Q7L1T6
   59.4731 prot_pool -> prot_Q7L1T6  (extracellular)
   Genes: CYB5R4

1174. draw_prot_Q7L266
   32.0542 prot_pool -> prot_Q7L266  (extracellular)
   Genes: ASRGL1

1175. draw_prot_Q7L7X3
   116.069 prot_pool -> prot_Q7L7X3  (extracellular)
   Genes: TAOK1

1176. draw_prot_Q7LG56
   40.736 prot_pool -> prot_Q7LG56  (extracellular)
   Genes: RRM2B

1177. draw_prot_Q7LGA3
   41.8808 prot_pool -> prot_Q7LGA3  (extracellular)
   Genes: HS2ST1

1178. draw_prot_Q7LGC8
   54.7056 prot_pool -> prot_Q7LGC8  (extracellular)
   Genes: CHST3

1179. draw_prot_Q7Z2Z2
   125.429 prot_pool -> prot_Q7Z2Z2  (extracellular)
   Genes: EFL1

1180. draw_prot_Q7Z3B4
   55.4347 prot_pool -> prot_Q7Z3B4  (extracellular)
   Genes: NUP54

1181. draw_prot_Q7Z4L0
   8.12864 prot_pool -> prot_Q7Z4L0  (extracellular)
   Genes: COX8C

1182. draw_prot_Q7Z4W1
   25.9128 prot_pool -> prot_Q7Z4W1  (extracellular)
   Genes: DCXR

1183. draw_prot_Q7Z5J1
   34.2882 prot_pool -> prot_Q7Z5J1  (extracellular)
   Genes: HSD11B1L

1184. draw_prot_Q86SF2
   75.3883 prot_pool -> prot_Q86SF2  (extracellular)
   Genes: GALNT7

1185. draw_prot_Q86SG6
   74.8058 prot_pool -> prot_Q86SG6  (extracellular)
   Genes: NEK8

1186. draw_prot_Q86SQ9
   38.6572 prot_pool -> prot_Q86SQ9  (extracellular)
   Genes: DHDDS

1187. draw_prot_Q86SR1
   68.9913 prot_pool -> prot_Q86SR1  (extracellular)
   Genes: GALNT10

1188. draw_prot_Q86T03
   29.4695 prot_pool -> prot_Q86T03  (extracellular)
   Genes: PIP4P1

1189. draw_prot_Q86TP1
   50.1993 prot_pool -> prot_Q86TP1  (extracellular)
   Genes: PRUNE1

1190. draw_prot_Q86TX2
   46.277 prot_pool -> prot_Q86TX2  (extracellular)
   Genes: ACOT1

1191. draw_prot_Q86UE8
   87.6602 prot_pool -> prot_Q86UE8  (extracellular)
   Genes: TLK2

1192. draw_prot_Q86UL3
   52.0706 prot_pool -> prot_Q86UL3  (extracellular)
   Genes: GPAT4

1193. draw_prot_Q86UX6
   54.9941 prot_pool -> prot_Q86UX6  (extracellular)
   Genes: STK32C

1194. draw_prot_Q86UY6
   27.1936 prot_pool -> prot_Q86UY6  (extracellular)
   Genes: NAA40

1195. draw_prot_Q86UY8
   63.4192 prot_pool -> prot_Q86UY8  (extracellular)
   Genes: NT5DC3

1196. draw_prot_Q86V21
   75.1434 prot_pool -> prot_Q86V21  (extracellular)
   Genes: AACS

1197. draw_prot_Q86V86
   35.8909 prot_pool -> prot_Q86V86  (extracellular)
   Genes: PIM3

1198. draw_prot_Q86V88
   20.1087 prot_pool -> prot_Q86V88  (extracellular)
   Genes: MDP1

1199. draw_prot_Q86VD9
   63.4708 prot_pool -> prot_Q86VD9  (extracellular)
   Genes: PIGZ

1200. draw_prot_Q86VZ5
   49.2072 prot_pool -> prot_Q86VZ5  (extracellular)
   Genes: SGMS1

1201. draw_prot_Q86WU2
   54.8701 prot_pool -> prot_Q86WU2  (extracellular)
   Genes: LDHD

1202. draw_prot_Q86X52
   91.7836 prot_pool -> prot_Q86X52  (extracellular)
   Genes: CHSY1

1203. draw_prot_Q86XF0
   21.6198 prot_pool -> prot_Q86XF0  (extracellular)
   Genes: DHFR2

1204. draw_prot_Q86XI6
   32.6948 prot_pool -> prot_Q86XI6  (extracellular)
   Genes: PPP1R3B

1205. draw_prot_Q86XP1
   134.864 prot_pool -> prot_Q86XP1  (extracellular)
   Genes: DGKH

1206. draw_prot_Q86Y07
   58.1398 prot_pool -> prot_Q86Y07  (extracellular)
   Genes: VRK2

1207. draw_prot_Q86Y39
   14.8519 prot_pool -> prot_Q86Y39  (extracellular)
   Genes: NDUFA11

1208. draw_prot_Q86Y97
   52.1128 prot_pool -> prot_Q86Y97  (extracellular)
   Genes: KMT5C

1209. draw_prot_Q86YH6
   44.1283 prot_pool -> prot_Q86YH6  (extracellular)
   Genes: PDSS2

1210. draw_prot_Q86YN1
   27.0304 prot_pool -> prot_Q86YN1  (extracellular)
   Genes: DOLPP1

1211. draw_prot_Q86YV6
   44.5074 prot_pool -> prot_Q86YV6  (extracellular)
   Genes: MYLK4

1212. draw_prot_Q86Z02
   130.842 prot_pool -> prot_Q86Z02  (extracellular)
   Genes: HIPK1

1213. draw_prot_Q8IU85
   42.9134 prot_pool -> prot_Q8IU85  (extracellular)
   Genes: CAMK1D

1214. draw_prot_Q8IUH4
   70.86 prot_pool -> prot_Q8IUH4  (extracellular)
   Genes: ZDHHC13

1215. draw_prot_Q8IUH5
   72.6391 prot_pool -> prot_Q8IUH5  (extracellular)
   Genes: ZDHHC17

1216. draw_prot_Q8IUZ5
   49.7101 prot_pool -> prot_Q8IUZ5  (extracellular)
   Genes: PHYKPL

1217. draw_prot_Q8IV08
   54.7049 prot_pool -> prot_Q8IV08  (extracellular)
   Genes: PLD3

1218. draw_prot_Q8IV63
   52.8808 prot_pool -> prot_Q8IV63  (extracellular)
   Genes: VRK3

1219. draw_prot_Q8IVF5
   190.101 prot_pool -> prot_Q8IVF5  (extracellular)
   Genes: TIAM2

1220. draw_prot_Q8IVH4
   46.5379 prot_pool -> prot_Q8IVH4  (extracellular)
   Genes: ENSG00000151611

1221. draw_prot_Q8IVH8
   101.315 prot_pool -> prot_Q8IVH8  (extracellular)
   Genes: MAP4K3

1222. draw_prot_Q8IVQ6
   31.3849 prot_pool -> prot_Q8IVQ6  (extracellular)
   Genes: ZDHHC21

1223. draw_prot_Q8IVS2
   42.9612 prot_pool -> prot_Q8IVS2  (extracellular)
   Genes: MCAT

1224. draw_prot_Q8IVS8
   55.2524 prot_pool -> prot_Q8IVS8  (extracellular)
   Genes: GLYCTK

1225. draw_prot_Q8IVW4
   67.513 prot_pool -> prot_Q8IVW4  (extracellular)
   Genes: CDKL3

1226. draw_prot_Q8IW41
   54.22 prot_pool -> prot_Q8IW41  (extracellular)
   Genes: MAPKAPK5

1227. draw_prot_Q8IWU2
   164.899 prot_pool -> prot_Q8IWU2  (extracellular)
   Genes: LMTK2

1228. draw_prot_Q8IX04
   52.2635 prot_pool -> prot_Q8IX04  (extracellular)
   Genes: UEVLD

1229. draw_prot_Q8IXJ6
   43.1818 prot_pool -> prot_Q8IXJ6  (extracellular)
   Genes: SIRT2

1230. draw_prot_Q8IXW5
   69.508 prot_pool -> prot_Q8IXW5  (extracellular)
   Genes: RPAP2

1231. draw_prot_Q8IY17
   149.994 prot_pool -> prot_Q8IY17  (extracellular)
   Genes: PNPLA6

1232. draw_prot_Q8IY26
   32.1936 prot_pool -> prot_Q8IY26  (extracellular)
   Genes: PLPP6

1233. draw_prot_Q8IYP9
   45.9826 prot_pool -> prot_Q8IYP9  (extracellular)
   Genes: ZDHHC23

1234. draw_prot_Q8IZ52
   85.4668 prot_pool -> prot_Q8IZ52  (extracellular)
   Genes: CHPF

1235. draw_prot_Q8IZD2
   204.963 prot_pool -> prot_Q8IZD2  (extracellular)
   Genes: KMT2E

1236. draw_prot_Q8IZL9
   38.6945 prot_pool -> prot_Q8IZL9  (extracellular)
   Genes: CDK20

1237. draw_prot_Q8IZN3
   53.3881 prot_pool -> prot_Q8IZN3  (extracellular)
   Genes: ZDHHC14

1238. draw_prot_Q8IZV5
   38.087 prot_pool -> prot_Q8IZV5  (extracellular)
   Genes: RDH10

1239. draw_prot_Q8N0V5
   45.8729 prot_pool -> prot_Q8N0V5  (extracellular)
   Genes: GCNT2

1240. draw_prot_Q8N0W3
   117.622 prot_pool -> prot_Q8N0W3  (extracellular)
   Genes: FCSK

1241. draw_prot_Q8N0X4
   37.3591 prot_pool -> prot_Q8N0X4  (extracellular)
   Genes: CLYBL

1242. draw_prot_Q8N142
   50.2078 prot_pool -> prot_Q8N142  (extracellular)
   Genes: ADSS1

1243. draw_prot_Q8N159
   58.1562 prot_pool -> prot_Q8N159  (extracellular)
   Genes: NAGS

1244. draw_prot_Q8N1F7
   93.4875 prot_pool -> prot_Q8N1F7  (extracellular)
   Genes: NUP93

1245. draw_prot_Q8N1Q1
   29.4429 prot_pool -> prot_Q8N1Q1  (extracellular)
   Genes: CA13

1246. draw_prot_Q8N2K0
   45.0964 prot_pool -> prot_Q8N2K0  (extracellular)
   Genes: ABHD12

1247. draw_prot_Q8N335
   38.4183 prot_pool -> prot_Q8N335  (extracellular)
   Genes: GPD1L

1248. draw_prot_Q8N3E9
   89.2578 prot_pool -> prot_Q8N3E9  (extracellular)
   Genes: PLCD3

1249. draw_prot_Q8N3J5
   40.9971 prot_pool -> prot_Q8N3J5  (extracellular)
   Genes: PPM1K

1250. draw_prot_Q8N4A0
   66.6652 prot_pool -> prot_Q8N4A0  (extracellular)
   Genes: GALNT4

1251. draw_prot_Q8N4C8
   149.821 prot_pool -> prot_Q8N4C8  (extracellular)
   Genes: MINK1

1252. draw_prot_Q8N4L2
   28.0809 prot_pool -> prot_Q8N4L2  (extracellular)
   Genes: PIP4P2

1253. draw_prot_Q8N4Q0
   40.14 prot_pool -> prot_Q8N4Q0  (extracellular)
   Genes: PTGR3

1254. draw_prot_Q8N4T8
   25.3011 prot_pool -> prot_Q8N4T8  (extracellular)
   Genes: CBR4

1255. draw_prot_Q8N5B7
   45.7517 prot_pool -> prot_Q8N5B7  (extracellular)
   Genes: CERS5

1256. draw_prot_Q8N5D6
   40.1269 prot_pool -> prot_Q8N5D6  (extracellular)
   Genes: GBGT1

1257. draw_prot_Q8N5Z0
   47.3513 prot_pool -> prot_Q8N5Z0  (extracellular)
   Genes: AADAT

1258. draw_prot_Q8N6G5
   62.5715 prot_pool -> prot_Q8N6G5  (extracellular)
   Genes: CSGALNACT2

1259. draw_prot_Q8N6T7
   39.1187 prot_pool -> prot_Q8N6T7  (extracellular)
   Genes: SIRT6

1260. draw_prot_Q8NB16
   54.4785 prot_pool -> prot_Q8NB16  (extracellular)
   Genes: MLKL

1261. draw_prot_Q8NB49
   129.476 prot_pool -> prot_Q8NB49  (extracellular)
   Genes: ATP11C

1262. draw_prot_Q8NBE8
   63.9224 prot_pool -> prot_Q8NBE8  (extracellular)
   Genes: ENSG00000213160

1263. draw_prot_Q8NBL1
   46.1887 prot_pool -> prot_Q8NBL1  (extracellular)
   Genes: POGLUT1

1264. draw_prot_Q8NBM4
   38.9633 prot_pool -> prot_Q8NBM4  (extracellular)
   Genes: UBAC2

1265. draw_prot_Q8NBN7
   35.9319 prot_pool -> prot_Q8NBN7  (extracellular)
   Genes: RDH13

1266. draw_prot_Q8NBQ5
   32.9354 prot_pool -> prot_Q8NBQ5  (extracellular)
   Genes: HSD17B11

1267. draw_prot_Q8NBX0
   47.1509 prot_pool -> prot_Q8NBX0  (extracellular)
   Genes: SCCPDH

1268. draw_prot_Q8NBZ7
   47.5763 prot_pool -> prot_Q8NBZ7  (extracellular)
   Genes: UXS1

1269. draw_prot_Q8NCC3
   46.6573 prot_pool -> prot_Q8NCC3  (extracellular)
   Genes: PLA2G15

1270. draw_prot_Q8NCE2
   72.2028 prot_pool -> prot_Q8NCE2  (extracellular)
   Genes: MTMR14

1271. draw_prot_Q8NCG7
   73.7317 prot_pool -> prot_Q8NCG7  (extracellular)
   Genes: DAGLB

1272. draw_prot_Q8NCH0
   42.9969 prot_pool -> prot_Q8NCH0  (extracellular)
   Genes: CHST14

1273. draw_prot_Q8NCJ5
   49.6935 prot_pool -> prot_Q8NCJ5  (extracellular)
   Genes: SPRYD3

1274. draw_prot_Q8NCL4
   71.1579 prot_pool -> prot_Q8NCL4  (extracellular)
   Genes: GALNT6

1275. draw_prot_Q8NCN5
   99.3636 prot_pool -> prot_Q8NCN5  (extracellular)
   Genes: PDPR

1276. draw_prot_Q8NCR0
   56.7031 prot_pool -> prot_Q8NCR0  (extracellular)
   Genes: B3GALNT2

1277. draw_prot_Q8NCW6
   68.9183 prot_pool -> prot_Q8NCW6  (extracellular)
   Genes: GALNT11

1278. draw_prot_Q8NEB5
   29.4841 prot_pool -> prot_Q8NEB5  (extracellular)
   Genes: PLPP5

1279. draw_prot_Q8NEB9
   101.548 prot_pool -> prot_Q8NEB9  (extracellular)
   Genes: PIK3C3

1280. draw_prot_Q8NEJ0
   21.0664 prot_pool -> prot_Q8NEJ0  (extracellular)
   Genes: DUSP18

1281. draw_prot_Q8NER5
   54.8704 prot_pool -> prot_Q8NER5  (extracellular)
   Genes: ACVR1C

1282. draw_prot_Q8NEY4
   48.7582 prot_pool -> prot_Q8NEY4  (extracellular)
   Genes: ATP6V1C2

1283. draw_prot_Q8NEZ4
   541.367 prot_pool -> prot_Q8NEZ4  (extracellular)
   Genes: KMT2C

1284. draw_prot_Q8NF37
   59.151 prot_pool -> prot_Q8NF37  (extracellular)
   Genes: LPCAT1

1285. draw_prot_Q8NFF5
   65.265 prot_pool -> prot_Q8NFF5  (extracellular)
   Genes: FLAD1

1286. draw_prot_Q8NFH3
   42.1504 prot_pool -> prot_Q8NFH3  (extracellular)
   Genes: NUP43

1287. draw_prot_Q8NFH4
   36.7072 prot_pool -> prot_Q8NFH4  (extracellular)
   Genes: NUP37

1288. draw_prot_Q8NFH5
   34.7737 prot_pool -> prot_Q8NFH5  (extracellular)
   Genes: NUP35

1289. draw_prot_Q8NFI3
   83.9861 prot_pool -> prot_Q8NFI3  (extracellular)
   Genes: ENGASE

1290. draw_prot_Q8NFU5
   47.2212 prot_pool -> prot_Q8NFU5  (extracellular)
   Genes: IPMK

1291. draw_prot_Q8NFW8
   48.3788 prot_pool -> prot_Q8NFW8  (extracellular)
   Genes: CMAS

1292. draw_prot_Q8NG66
   74.1916 prot_pool -> prot_Q8NG66  (extracellular)
   Genes: NEK11

1293. draw_prot_Q8NHU3
   42.2797 prot_pool -> prot_Q8NHU3  (extracellular)
   Genes: SGMS2

1294. draw_prot_Q8TAS1
   46.5459 prot_pool -> prot_Q8TAS1  (extracellular)
   Genes: UHMK1

1295. draw_prot_Q8TBE9
   27.8128 prot_pool -> prot_Q8TBE9  (extracellular)
   Genes: NANP

1296. draw_prot_Q8TBF5
   28.7883 prot_pool -> prot_Q8TBF5  (extracellular)
   Genes: PIGX

1297. draw_prot_Q8TBX8
   47.2994 prot_pool -> prot_Q8TBX8  (extracellular)
   Genes: PIP4K2C

1298. draw_prot_Q8TC12
   35.3859 prot_pool -> prot_Q8TC12  (extracellular)
   Genes: RDH11

1299. draw_prot_Q8TCD5
   23.3826 prot_pool -> prot_Q8TCD5  (extracellular)
   Genes: NT5C

1300. draw_prot_Q8TCD6
   27.7686 prot_pool -> prot_Q8TCD6  (extracellular)
   Genes: PHOSPHO2

1301. draw_prot_Q8TCG2
   54.7437 prot_pool -> prot_Q8TCG2  (extracellular)
   Genes: PI4K2B

1302. draw_prot_Q8TCJ2
   93.6733 prot_pool -> prot_Q8TCJ2  (extracellular)
   Genes: STT3B

1303. draw_prot_Q8TCT0
   59.9769 prot_pool -> prot_Q8TCT0  (extracellular)
   Genes: CERK

1304. draw_prot_Q8TD19
   107.167 prot_pool -> prot_Q8TD19  (extracellular)
   Genes: NEK9

1305. draw_prot_Q8TD30
   57.9031 prot_pool -> prot_Q8TD30  (extracellular)
   Genes: GPT2

1306. draw_prot_Q8TDC3
   85.0864 prot_pool -> prot_Q8TDC3  (extracellular)
   Genes: BRSK1

1307. draw_prot_Q8TDQ7
   31.0843 prot_pool -> prot_Q8TDQ7  (extracellular)
   Genes: GNPDA2

1308. draw_prot_Q8TDR2
   58.051 prot_pool -> prot_Q8TDR2  (extracellular)
   Genes: STK35

1309. draw_prot_Q8TDX6
   61.2937 prot_pool -> prot_Q8TDX6  (extracellular)
   Genes: CSGALNACT1

1310. draw_prot_Q8TDX7
   34.5507 prot_pool -> prot_Q8TDX7  (extracellular)
   Genes: NEK7

1311. draw_prot_Q8TE04
   64.3388 prot_pool -> prot_Q8TE04  (extracellular)
   Genes: PANK1

1312. draw_prot_Q8TE77
   72.9951 prot_pool -> prot_Q8TE77  (extracellular)
   Genes: SSH3

1313. draw_prot_Q8TE99
   55.2394 prot_pool -> prot_Q8TE99  (extracellular)
   Genes: PXYLP1

1314. draw_prot_Q8TEK3
   184.852 prot_pool -> prot_Q8TEK3  (extracellular)
   Genes: DOT1L

1315. draw_prot_Q8TEM1
   205.11 prot_pool -> prot_Q8TEM1  (extracellular)
   Genes: NUP210

1316. draw_prot_Q8TEQ8
   118.698 prot_pool -> prot_Q8TEQ8  (extracellular)
   Genes: PIGO

1317. draw_prot_Q8TET4
   104.333 prot_pool -> prot_Q8TET4  (extracellular)
   Genes: GANC

1318. draw_prot_Q8TF08
   9.0774 prot_pool -> prot_Q8TF08  (extracellular)
   Genes: COX7B2

1319. draw_prot_Q8WTS1
   39.0953 prot_pool -> prot_Q8WTS1  (extracellular)
   Genes: ABHD5

1320. draw_prot_Q8WTS6
   40.7203 prot_pool -> prot_Q8WTS6  (extracellular)
   Genes: ENSG00000145391

1321. draw_prot_Q8WUK0
   22.8434 prot_pool -> prot_Q8WUK0  (extracellular)
   Genes: PTPMT1

1322. draw_prot_Q8WUM0
   128.978 prot_pool -> prot_Q8WUM0  (extracellular)
   Genes: NUP133

1323. draw_prot_Q8WUY8
   21.6503 prot_pool -> prot_Q8WUY8  (extracellular)
   Genes: NAT14

1324. draw_prot_Q8WVB3
   53.7894 prot_pool -> prot_Q8WVB3  (extracellular)
   Genes: HEXD

1325. draw_prot_Q8WVQ1
   44.8391 prot_pool -> prot_Q8WVQ1  (extracellular)
   Genes: CANT1

1326. draw_prot_Q8WVX9
   59.3561 prot_pool -> prot_Q8WVX9  (extracellular)
   Genes: FAR1

1327. draw_prot_Q8WVY7
   36.8042 prot_pool -> prot_Q8WVY7  (extracellular)
   Genes: UBLCP1

1328. draw_prot_Q8WXE1
   85.8373 prot_pool -> prot_Q8WXE1  (extracellular)
   Genes: ENSG00000164053

1329. draw_prot_Q8WXI4
   68.4916 prot_pool -> prot_Q8WXI4  (extracellular)
   Genes: ACOT11

1330. draw_prot_Q8WYK0
   62.0334 prot_pool -> prot_Q8WYK0  (extracellular)
   Genes: ACOT12

1331. draw_prot_Q8WYL5
   115.51 prot_pool -> prot_Q8WYL5  (extracellular)
   Genes: SSH1

1332. draw_prot_Q8WYP5
   252.496 prot_pool -> prot_Q8WYP5  (extracellular)
   Genes: AHCTF1

1333. draw_prot_Q8WZ04
   32.1547 prot_pool -> prot_Q8WZ04  (extracellular)
   Genes: LRRC51

1334. draw_prot_Q8WZA1
   75.2513 prot_pool -> prot_Q8WZA1  (extracellular)
   Genes: POMGNT1

1335. draw_prot_Q92187
   41.2946 prot_pool -> prot_Q92187  (extracellular)
   Genes: ST8SIA4

1336. draw_prot_Q92506
   26.9736 prot_pool -> prot_Q92506  (extracellular)
   Genes: HSD17B8

1337. draw_prot_Q92521
   65.0558 prot_pool -> prot_Q92521  (extracellular)
   Genes: PIGB

1338. draw_prot_Q92523
   87.8005 prot_pool -> prot_Q92523  (extracellular)
   Genes: CPT1B

1339. draw_prot_Q92535
   33.5822 prot_pool -> prot_Q92535  (extracellular)
   Genes: PIGC

1340. draw_prot_Q92539
   99.3984 prot_pool -> prot_Q92539  (extracellular)
   Genes: LPIN2

1341. draw_prot_Q92551
   50.2352 prot_pool -> prot_Q92551  (extracellular)
   Genes: IP6K1

1342. draw_prot_Q92562
   103.634 prot_pool -> prot_Q92562  (extracellular)
   Genes: FIG4

1343. draw_prot_Q92569
   54.4478 prot_pool -> prot_Q92569  (extracellular)
   Genes: PIK3R3

1344. draw_prot_Q92604
   43.0889 prot_pool -> prot_Q92604  (extracellular)
   Genes: LPGAT1

1345. draw_prot_Q92621
   227.92 prot_pool -> prot_Q92621  (extracellular)
   Genes: NUP205

1346. draw_prot_Q92630
   66.6512 prot_pool -> prot_Q92630  (extracellular)
   Genes: DYRK2

1347. draw_prot_Q92643
   45.2514 prot_pool -> prot_Q92643  (extracellular)
   Genes: PIGK

1348. draw_prot_Q92685
   50.126 prot_pool -> prot_Q92685  (extracellular)
   Genes: ALG3

1349. draw_prot_Q92729
   162.422 prot_pool -> prot_Q92729  (extracellular)
   Genes: PTPRU

1350. draw_prot_Q92781
   34.9786 prot_pool -> prot_Q92781  (extracellular)
   Genes: RDH5

1351. draw_prot_Q92800
   85.2702 prot_pool -> prot_Q92800  (extracellular)
   Genes: EZH1

1352. draw_prot_Q92813
   30.5515 prot_pool -> prot_Q92813  (extracellular)
   Genes: DIO2

1353. draw_prot_Q92820
   35.9639 prot_pool -> prot_Q92820  (extracellular)
   Genes: GGH

1354. draw_prot_Q92835
   133.291 prot_pool -> prot_Q92835  (extracellular)
   Genes: INPP5D

1355. draw_prot_Q92871
   29.7464 prot_pool -> prot_Q92871  (extracellular)
   Genes: PMM1

1356. draw_prot_Q92887
   174.206 prot_pool -> prot_Q92887  (extracellular)
   Genes: ABCC2

1357. draw_prot_Q92903
   53.3034 prot_pool -> prot_Q92903  (extracellular)
   Genes: CDS1

1358. draw_prot_Q92918
   91.296 prot_pool -> prot_Q92918  (extracellular)
   Genes: MAP4K1

1359. draw_prot_Q92932
   111.271 prot_pool -> prot_Q92932  (extracellular)
   Genes: PTPRN2

1360. draw_prot_Q92947
   48.1268 prot_pool -> prot_Q92947  (extracellular)
   Genes: GCDH

1361. draw_prot_Q92988
   26.2626 prot_pool -> prot_Q92988  (extracellular)
   Genes: DLX4

1362. draw_prot_Q93015
   31.4452 prot_pool -> prot_Q93015  (extracellular)
   Genes: NAA80

1363. draw_prot_Q93050
   96.4116 prot_pool -> prot_Q93050  (extracellular)
   Genes: ATP6V0A1

1364. draw_prot_Q93063
   82.2538 prot_pool -> prot_Q93063  (extracellular)
   Genes: EXT2

1365. draw_prot_Q93096
   19.8149 prot_pool -> prot_Q93096  (extracellular)
   Genes: PTP4A1

1366. draw_prot_Q93099
   49.9633 prot_pool -> prot_Q93099  (extracellular)
   Genes: HGD

1367. draw_prot_Q93100
   124.883 prot_pool -> prot_Q93100  (extracellular)
   Genes: PHKB

1368. draw_prot_Q969F9
   113.735 prot_pool -> prot_Q969F9  (extracellular)
   Genes: HPS3

1369. draw_prot_Q969G6
   17.6229 prot_pool -> prot_Q969G6  (extracellular)
   Genes: RFK

1370. draw_prot_Q969N2
   65.699 prot_pool -> prot_Q969N2  (extracellular)
   Genes: PIGT

1371. draw_prot_Q969S9
   86.5999 prot_pool -> prot_Q969S9  (extracellular)
   Genes: GFM2

1372. draw_prot_Q969T7
   34.3891 prot_pool -> prot_Q969T7  (extracellular)
   Genes: NT5C3B

1373. draw_prot_Q969W1
   43.6329 prot_pool -> prot_Q969W1  (extracellular)
   Genes: ZDHHC16

1374. draw_prot_Q969X2
   38.0674 prot_pool -> prot_Q969X2  (extracellular)
   Genes: ST6GALNAC6

1375. draw_prot_Q96A05
   26.0743 prot_pool -> prot_Q96A05  (extracellular)
   Genes: ATP6V1E2

1376. draw_prot_Q96AB6
   34.6769 prot_pool -> prot_Q96AB6  (extracellular)
   Genes: NTAN1

1377. draw_prot_Q96AD5
   55.3156 prot_pool -> prot_Q96AD5  (extracellular)
   Genes: PNPLA2

1378. draw_prot_Q96AT9
   24.9276 prot_pool -> prot_Q96AT9  (extracellular)
   Genes: RPE

1379. draw_prot_Q96BR1
   57.1075 prot_pool -> prot_Q96BR1  (extracellular)
   Genes: SGK3

1380. draw_prot_Q96C11
   59.9926 prot_pool -> prot_Q96C11  (extracellular)
   Genes: FGGY

1381. draw_prot_Q96C23
   37.765 prot_pool -> prot_Q96C23  (extracellular)
   Genes: GALM

1382. draw_prot_Q96C36
   33.637 prot_pool -> prot_Q96C36  (extracellular)
   Genes: PYCR2

1383. draw_prot_Q96C45
   142.441 prot_pool -> prot_Q96C45  (extracellular)
   Genes: ULK4

1384. draw_prot_Q96CD2
   22.395 prot_pool -> prot_Q96CD2  (extracellular)
   Genes: PPCDC

1385. draw_prot_Q96CM8
   68.1242 prot_pool -> prot_Q96CM8  (extracellular)
   Genes: ACSF2

1386. draw_prot_Q96DU7
   75.2068 prot_pool -> prot_Q96DU7  (extracellular)
   Genes: ITPKC

1387. draw_prot_Q96EB6
   81.6805 prot_pool -> prot_Q96EB6  (extracellular)
   Genes: SIRT1

1388. draw_prot_Q96EE3
   39.6483 prot_pool -> prot_Q96EE3  (extracellular)
   Genes: SEH1L

1389. draw_prot_Q96EK6
   20.7488 prot_pool -> prot_Q96EK6  (extracellular)
   Genes: GNPNAT1

1390. draw_prot_Q96EU7
   36.3816 prot_pool -> prot_Q96EU7  (extracellular)
   Genes: C1GALT1C1

1391. draw_prot_Q96EY8
   27.388 prot_pool -> prot_Q96EY8  (extracellular)
   Genes: MMAB

1392. draw_prot_Q96F10
   19.1549 prot_pool -> prot_Q96F10  (extracellular)
   Genes: SAT2

1393. draw_prot_Q96F25
   24.1504 prot_pool -> prot_Q96F25  (extracellular)
   Genes: ALG14

1394. draw_prot_Q96FL9
   64.3199 prot_pool -> prot_Q96FL9  (extracellular)
   Genes: GALNT14

1395. draw_prot_Q96G03
   68.2826 prot_pool -> prot_Q96G03  (extracellular)
   Genes: PGM2

1396. draw_prot_Q96G23
   44.8757 prot_pool -> prot_Q96G23  (extracellular)
   Genes: CERS2

1397. draw_prot_Q96GA7
   34.674 prot_pool -> prot_Q96GA7  (extracellular)
   Genes: SDSL

1398. draw_prot_Q96GD0
   31.698 prot_pool -> prot_Q96GD0  (extracellular)
   Genes: PDXP

1399. draw_prot_Q96GD4
   39.3103 prot_pool -> prot_Q96GD4  (extracellular)
   Genes: AURKB

1400. draw_prot_Q96GM1
   36.8797 prot_pool -> prot_Q96GM1  (extracellular)
   Genes: PLPPR2

1401. draw_prot_Q96GR4
   30.8127 prot_pool -> prot_Q96GR4  (extracellular)
   Genes: ZDHHC12

1402. draw_prot_Q96GX5
   97.3183 prot_pool -> prot_Q96GX5  (extracellular)
   Genes: MASTL

1403. draw_prot_Q96GX9
   27.125 prot_pool -> prot_Q96GX9  (extracellular)
   Genes: APIP

1404. draw_prot_Q96H96
   40.489 prot_pool -> prot_Q96H96  (extracellular)
   Genes: COQ2

1405. draw_prot_Q96HA1
   127.72 prot_pool -> prot_Q96HA1  (extracellular)
   Genes: POM121

1406. draw_prot_Q96HA8
   23.6794 prot_pool -> prot_Q96HA8  (extracellular)
   Genes: NTAQ1

1407. draw_prot_Q96HN2
   66.7206 prot_pool -> prot_Q96HN2  (extracellular)
   Genes: AHCYL2

1408. draw_prot_Q96HS1
   32.0043 prot_pool -> prot_Q96HS1  (extracellular)
   Genes: PGAM5

1409. draw_prot_Q96HY7
   103.076 prot_pool -> prot_Q96HY7  (extracellular)
   Genes: DHTKD1

1410. draw_prot_Q96I15
   48.1484 prot_pool -> prot_Q96I15  (extracellular)
   Genes: SCLY

1411. draw_prot_Q96I23
   12.6546 prot_pool -> prot_Q96I23  (extracellular)
   Genes: PYURF

1412. draw_prot_Q96I99
   46.5101 prot_pool -> prot_Q96I99  (extracellular)
   Genes: SUCLG2

1413. draw_prot_Q96IJ6
   46.2908 prot_pool -> prot_Q96IJ6  (extracellular)
   Genes: GMPPA

1414. draw_prot_Q96IX5
   6.45747 prot_pool -> prot_Q96IX5  (extracellular)
   Genes: ATP5MK

1415. draw_prot_Q96J92
   134.739 prot_pool -> prot_Q96J92  (extracellular)
   Genes: WNK4

1416. draw_prot_Q96KB5
   36.0847 prot_pool -> prot_Q96KB5  (extracellular)
   Genes: PBK

1417. draw_prot_Q96KJ9
   20.0099 prot_pool -> prot_Q96KJ9  (extracellular)
   Genes: COX4I2

1418. draw_prot_Q96KP4
   52.8779 prot_pool -> prot_Q96KP4  (extracellular)
   Genes: CNDP2

1419. draw_prot_Q96KQ7
   132.37 prot_pool -> prot_Q96KQ7  (extracellular)
   Genes: EHMT2

1420. draw_prot_Q96L34
   82.5191 prot_pool -> prot_Q96L34  (extracellular)
   Genes: MARK4

1421. draw_prot_Q96L58
   37.1375 prot_pool -> prot_Q96L58  (extracellular)
   Genes: B3GALT6

1422. draw_prot_Q96L73
   296.65 prot_pool -> prot_Q96L73  (extracellular)
   Genes: NSD1

1423. draw_prot_Q96M32
   82.6575 prot_pool -> prot_Q96M32  (extracellular)
   Genes: AK7

1424. draw_prot_Q96M60
   59.9548 prot_pool -> prot_Q96M60  (extracellular)
   Genes: FAM227B

1425. draw_prot_Q96MI6
   30.3744 prot_pool -> prot_Q96MI6  (extracellular)
   Genes: PPM1M

1426. draw_prot_Q96MM7
   69.1294 prot_pool -> prot_Q96MM7  (extracellular)
   Genes: HS6ST2

1427. draw_prot_Q96N66
   52.7646 prot_pool -> prot_Q96N66  (extracellular)
   Genes: MBOAT7

1428. draw_prot_Q96N76
   74.8299 prot_pool -> prot_Q96N76  (extracellular)
   Genes: UROC1

1429. draw_prot_Q96NU7
   46.7426 prot_pool -> prot_Q96NU7  (extracellular)
   Genes: AMDHD1

1430. draw_prot_Q96PE3
   109.955 prot_pool -> prot_Q96PE3  (extracellular)
   Genes: INPP4A

1431. draw_prot_Q96PE7
   18.7487 prot_pool -> prot_Q96PE7  (extracellular)
   Genes: MCEE

1432. draw_prot_Q96PN8
   30.1017 prot_pool -> prot_Q96PN8  (extracellular)
   Genes: TSSK3

1433. draw_prot_Q96PY6
   142.827 prot_pool -> prot_Q96PY6  (extracellular)
   Genes: NEK1

1434. draw_prot_Q96Q11
   50.127 prot_pool -> prot_Q96Q11  (extracellular)
   Genes: TRNT1

1435. draw_prot_Q96Q15
   410.497 prot_pool -> prot_Q96Q15  (extracellular)
   Genes: SMG1

1436. draw_prot_Q96RG2
   142.928 prot_pool -> prot_Q96RG2  (extracellular)
   Genes: PASK

1437. draw_prot_Q96RP9
   83.4707 prot_pool -> prot_Q96RP9  (extracellular)
   Genes: GFM1

1438. draw_prot_Q96RQ3
   80.4723 prot_pool -> prot_Q96RQ3  (extracellular)
   Genes: MCCC1

1439. draw_prot_Q96RR4
   64.7455 prot_pool -> prot_Q96RR4  (extracellular)
   Genes: CAMKK2

1440. draw_prot_Q96RU7
   39.5775 prot_pool -> prot_Q96RU7  (extracellular)
   Genes: TRIB3

1441. draw_prot_Q96S38
   118.681 prot_pool -> prot_Q96S38  (extracellular)
   Genes: RPS6KC1

1442. draw_prot_Q96S44
   28.1602 prot_pool -> prot_Q96S44  (extracellular)
   Genes: TP53RK

1443. draw_prot_Q96S52
   61.6558 prot_pool -> prot_Q96S52  (extracellular)
   Genes: PIGS

1444. draw_prot_Q96SB4
   74.3239 prot_pool -> prot_Q96SB4  (extracellular)
   Genes: SRPK1

1445. draw_prot_Q96SZ5
   29.7508 prot_pool -> prot_Q96SZ5  (extracellular)
   Genes: ADO

1446. draw_prot_Q96T66
   28.3214 prot_pool -> prot_Q96T66  (extracellular)
   Genes: NMNAT3

1447. draw_prot_Q96T68
   81.8933 prot_pool -> prot_Q96T68  (extracellular)
   Genes: SETDB2

1448. draw_prot_Q99259
   66.8958 prot_pool -> prot_Q99259  (extracellular)
   Genes: GAD1

1449. draw_prot_Q99424
   76.8263 prot_pool -> prot_Q99424  (extracellular)
   Genes: ACOX2

1450. draw_prot_Q99437
   21.4061 prot_pool -> prot_Q99437  (extracellular)
   Genes: ATP6V0B

1451. draw_prot_Q99447
   43.835 prot_pool -> prot_Q99447  (extracellular)
   Genes: PCYT2

1452. draw_prot_Q99487
   44.035 prot_pool -> prot_Q99487  (extracellular)
   Genes: PAFAH2

1453. draw_prot_Q99504
   62.6623 prot_pool -> prot_Q99504  (extracellular)
   Genes: EYA3

1454. draw_prot_Q99519
   45.467 prot_pool -> prot_Q99519  (extracellular)
   Genes: NEU1

1455. draw_prot_Q99538
   49.4107 prot_pool -> prot_Q99538  (extracellular)
   Genes: LGMN

1456. draw_prot_Q99541
   48.0749 prot_pool -> prot_Q99541  (extracellular)
   Genes: PLIN2

1457. draw_prot_Q99558
   104.041 prot_pool -> prot_Q99558  (extracellular)
   Genes: MAP3K14

1458. draw_prot_Q99567
   83.5412 prot_pool -> prot_Q99567  (extracellular)
   Genes: NUP88

1459. draw_prot_Q99570
   153.102 prot_pool -> prot_Q99570  (extracellular)
   Genes: PIK3R4

1460. draw_prot_Q99638
   42.5471 prot_pool -> prot_Q99638  (extracellular)
   Genes: RAD9A

1461. draw_prot_Q99640
   54.5212 prot_pool -> prot_Q99640  (extracellular)
   Genes: PKMYT1

1462. draw_prot_Q99643
   18.6101 prot_pool -> prot_Q99643  (extracellular)
   Genes: SDHC

1463. draw_prot_Q99683
   154.535 prot_pool -> prot_Q99683  (extracellular)
   Genes: MAP3K5

1464. draw_prot_Q99685
   33.2612 prot_pool -> prot_Q99685  (extracellular)
   Genes: MGLL

1465. draw_prot_Q99707
   140.526 prot_pool -> prot_Q99707  (extracellular)
   Genes: MTR

1466. draw_prot_Q99714
   26.9229 prot_pool -> prot_Q99714  (extracellular)
   Genes: HSD17B10

1467. draw_prot_Q99735
   16.6204 prot_pool -> prot_Q99735  (extracellular)
   Genes: MGST2

1468. draw_prot_Q99755
   62.6328 prot_pool -> prot_Q99755  (extracellular)
   Genes: PIP5K1A

1469. draw_prot_Q99757
   18.3831 prot_pool -> prot_Q99757  (extracellular)
   Genes: TXN2

1470. draw_prot_Q99759
   70.8973 prot_pool -> prot_Q99759  (extracellular)
   Genes: MAP3K3

1471. draw_prot_Q99798
   85.4246 prot_pool -> prot_Q99798  (extracellular)
   Genes: ACO2

1472. draw_prot_Q99807
   24.2769 prot_pool -> prot_Q99807  (extracellular)
   Genes: COQ7

1473. draw_prot_Q99943
   31.7163 prot_pool -> prot_Q99943  (extracellular)
   Genes: AGPAT1

1474. draw_prot_Q99952
   50.4821 prot_pool -> prot_Q99952  (extracellular)
   Genes: PTPN18

1475. draw_prot_Q99986
   45.4755 prot_pool -> prot_Q99986  (extracellular)
   Genes: VRK1

1476. draw_prot_Q99999
   48.7638 prot_pool -> prot_Q99999  (extracellular)
   Genes: GAL3ST1

1477. draw_prot_Q9BQ50
   30.6208 prot_pool -> prot_Q9BQ50  (extracellular)
   Genes: TREX2

1478. draw_prot_Q9BQ69
   35.5048 prot_pool -> prot_Q9BQ69  (extracellular)
   Genes: MACROD1

1479. draw_prot_Q9BQG0
   148.853 prot_pool -> prot_Q9BQG0  (extracellular)
   Genes: MYBBP1A

1480. draw_prot_Q9BQI3
   71.1057 prot_pool -> prot_Q9BQI3  (extracellular)
   Genes: EIF2AK1

1481. draw_prot_Q9BRB3
   84.0819 prot_pool -> prot_Q9BRB3  (extracellular)
   Genes: PIGQ